One subsystem of Pichia stipitis (Fxe/biomodels), a genome-scale metabolic model of Scheffersomyces stipitis: 41 reactions.

1. sn-Glycerol-3-phosphate:NAD+ 2-oxidoreductase
   Glycerone phosphate + NADH + H+ → NAD+ + sn-Glycerol 3-phosphate  (cytosol)

2. CDP-diacylglycerol:sn-glycerol-3-phosphate 3-phosphatidyltransferase
   sn-Glycerol 3-phosphate + CDP-diacylglycerol → CMP + Phosphatidylglycerophosphate  (cytosol)

3. Phosphatidylglycerophosphate phosphohydrolase
   H2O + Phosphatidylglycerophosphate → Orthophosphate + Phosphatidylglycerol  (cytosol)

4. acyl-CoA:1-acyl-sn-glycero-3-phosphoglycerol O-acyltransferase
   0.167 Palmitoyl-CoA + 0.3415 (9Z)-Octadecenoyl-CoA + 0.293 (9Z,12Z)-Octadecadienoyl-CoA + 0.1265 (9Z,12Z,15Z)-Octadecatrienoyl-CoA + 0.0305 Stearoyl-CoA + 1-Acyl-sn-glycero-3-phosphoglycerol ⇌ CoA + Phosphatidylglycerol  (cytosol)

5. CDP-diacylglycerol:phosphatidylglycerol 3-phosphatidyltransferase
   CDP-diacylglycerol + Phosphatidylglycerol → CMP + Cardiolipin  (cytosol)

6. Hydrolases
   H2O + Cardiolipin → 0.1265 (9Z,12Z,15Z)-Octadecatrienoic acid + 0.167 Hexadecanoic acid + 0.0305 Octadecanoic acid + 0.3415 (9Z)-Octadecenoic acid + 0.293 (9Z,12Z)-Octadecadienoic acid + Monolysocardiolipin  (cytosol)

7. Acyltransferases
   0.167 Palmitoyl-CoA + 0.3415 (9Z)-Octadecenoyl-CoA + 0.293 (9Z,12Z)-Octadecadienoyl-CoA + 0.1265 (9Z,12Z,15Z)-Octadecatrienoyl-CoA + 0.0305 Stearoyl-CoA + Monolysocardiolipin → CoA + Cardiolipin  (cytosol)

8. Phosphatidylglycerol cholinephosphohydrolase
   H2O + Phosphatidylglycerol → sn-Glycerol 3-phosphate + 1,2-Diacyl-sn-glycerol  (cytosol)

9. 1-acyl-sn-glycero-3-phosphoglycerol O-acyltransferase
   sn-Glycerol 3-phosphate + 1-Acyl-sn-glycerol 3-phosphate → Orthophosphate + 1-Acyl-sn-glycero-3-phosphoglycerol  (cytosol)

10. S-adenosyl-L-methionine:1,2-diacyl-sn-glycerol 3-amino-3-carboxypropyltransferase
   S-Adenosyl-L-methionine + 1,2-Diacyl-sn-glycerol → 5'-Methylthioadenosine + Diacylglycerylhomoserine  (cytosol)

11. CDPethanolamine:1,2-diacylglycerol ethanolaminephosphotransferase
   1,2-Diacyl-sn-glycerol + CDP-ethanolamine → CMP + Phosphatidylethanolamine  (cytosol)

12. S-Adenosyl-L-methionine:phosphatidylethanolamine N-methyltransferase
   S-Adenosyl-L-methionine + Phosphatidylethanolamine → S-Adenosyl-L-homocysteine + Phosphatidyl-N-methylethanolamine  (cytosol)

13. S-Adenosyl-L-methionine:phosphatidylethanolamine N-methyltransferase
   S-Adenosyl-L-methionine + Phosphatidyl-N-methylethanolamine → S-Adenosyl-L-homocysteine + Phosphatidyl-N-dimethylethanolamine  (cytosol)

14. S-Adenosyl-L-methionine:phosphatidyl-N-methylethanolamine N-methyltransferase
   S-Adenosyl-L-methionine + Phosphatidyl-N-dimethylethanolamine → S-Adenosyl-L-homocysteine + Phosphatidylcholine  (cytosol)

15. 1-Acyl-sn-glycero-3-phosphocholine acylhydrolase
   H2O + Phosphatidylcholine → 0.1265 (9Z,12Z,15Z)-Octadecatrienoic acid + 0.167 Hexadecanoic acid + 0.0305 Octadecanoic acid + 0.3415 (9Z)-Octadecenoic acid + 0.293 (9Z,12Z)-Octadecadienoic acid + 1-Acyl-sn-glycero-3-phosphocholine  (cytosol)

16. 1-Acyl-sn-glycero-3-phosphocholine acylhydrolase
   H2O + 1-Acyl-sn-glycero-3-phosphocholine → 0.1265 (9Z,12Z,15Z)-Octadecatrienoic acid + 0.167 Hexadecanoic acid + 0.0305 Octadecanoic acid + 0.3415 (9Z)-Octadecenoic acid + 0.293 (9Z,12Z)-Octadecadienoic acid + sn-glycero-3-Phosphocholine  (cytosol)

17. sn-Glycero-3-phosphocholine glycerophosphohydrolase
   H2O + sn-glycero-3-Phosphocholine → Choline + sn-Glycerol 3-phosphate  (cytosol)

18. ATP:choline phosphotransferase
   ATP + Choline → ADP + Choline phosphate  (cytosol)

19. CTP:choline-phosphate cytidylyltransferase
   CTP + Choline phosphate → Diphosphate + CDP-choline  (cytosol)

20. CDP-choline:1,2-diacyl-sn-glycerol cholinephosphotransferase
   1,2-Diacyl-sn-glycerol + CDP-choline → CMP + Phosphatidylcholine  (cytosol)

21. Phosphatidylcholine cholinephosphohydrolase
   H2O + Phosphatidylcholine → 1,2-Diacyl-sn-glycerol + Choline phosphate  (cytosol)

22. 1-Phosphatidyl-D-myo-inositol inositolphosphohydrolase
   H2O + 1-Phosphatidyl-D-myo-inositol ⇌ 1,2-Diacyl-sn-glycerol + Inositol 1-phosphate  (cytosol)

23. CTP:choline-phosphate cytidylyltransferase
   CTP + Choline phosphate → Diphosphate + CDP-choline  (cytosol)

24. Phosphatidylcholine phosphatidohydrolase
   H2O + Phosphatidylcholine → Choline + 1,2-Diacyl-sn-glycerol 3-phosphate  (cytosol)

25. CTP:phosphatidate cytidyltransferase
   CTP + 1,2-Diacyl-sn-glycerol 3-phosphate ⇌ Diphosphate + CDP-diacylglycerol  (cytosol)

26. CDP-diacylglycerol:L-serine 3-phosphatidyltransferase
   L-Serine + CDP-diacylglycerol ⇌ CMP + Phosphatidylserine  (cytosol)

27. Phsophatidyl-L-serine carboxy-lyase
   Phosphatidylserine → CO2 + Phosphatidylethanolamine  (cytosol)

28. Phosphatidylethanolamine ethanolaminephosphohydrolase
   H2O + Phosphatidylethanolamine → Ethanolamine phosphate + 1,2-Diacyl-sn-glycerol  (cytosol)

29. CTP:ethanolamine-phosphate cytidylyltransferase
   CTP + Ethanolamine phosphate → Diphosphate + CDP-ethanolamine  (cytosol)

30. CTP:ethanolamine-phosphate cytidylyltransferase
   CTP + Ethanolamine phosphate → Diphosphate + CDP-ethanolamine  (cytosol)

31. Phosphatidylethanolamine phosphatidohydrolase
   H2O + Phosphatidylethanolamine → Ethanolamine + 1,2-Diacyl-sn-glycerol 3-phosphate  (cytosol)

32. ATP:ethanolamine O-phosphotransferase
   ATP + Ethanolamine → ADP + Ethanolamine phosphate  (cytosol)

33. 1,2-Diacyl-sn-glycerol 3-phosphate phosphohydrolase
   H2O + 1,2-Diacyl-sn-glycerol 3-phosphate → Orthophosphate + 1,2-Diacyl-sn-glycerol  (cytosol)

34. LPCAT
   0.167 Palmitoyl-CoA + 0.3415 (9Z)-Octadecenoyl-CoA + 0.293 (9Z,12Z)-Octadecadienoyl-CoA + 0.1265 (9Z,12Z,15Z)-Octadecatrienoyl-CoA + 0.0305 Stearoyl-CoA + 1-Acyl-sn-glycero-3-phosphocholine → CoA + Phosphatidylcholine  (cytosol)

35. LPEAT
   0.167 Palmitoyl-CoA + 0.3415 (9Z)-Octadecenoyl-CoA + 0.293 (9Z,12Z)-Octadecadienoyl-CoA + 0.1265 (9Z,12Z,15Z)-Octadecatrienoyl-CoA + 0.0305 Stearoyl-CoA + 1-Acyl-sn-glycero-3-phosphoethanolamine → CoA + Phosphatidylethanolamine  (cytosol)

36. Acyl-CoA:glycerone-phosphate O-acyltransferase
   Glycerone phosphate + 0.167 Palmitoyl-CoA + 0.3415 (9Z)-Octadecenoyl-CoA + 0.293 (9Z,12Z)-Octadecadienoyl-CoA + 0.1265 (9Z,12Z,15Z)-Octadecatrienoyl-CoA + 0.0305 Stearoyl-CoA → CoA + Acylglycerone phosphate  (cytosol)

37. 1-acylglycerone phosphate reductase
   H+ + NADPH + Acylglycerone phosphate → NADP+ + 1-Acyl-sn-glycerol 3-phosphate  (cytosol)

38. sn-Glycero-3-phosphoethanolamine glycerophosphohydrolase
   H2O + sn-glycero-3-Phosphoethanolamine → Ethanolamine + sn-Glycerol 3-phosphate  (cytosol)

39. Phsophatidyl-L-serine carboxy-lyase
   Phosphatidylserine → CO2 + Phosphatidylethanolamine  (mitochondria)

40. sn-Glycerol-3-phosphate:NAD+ 2-oxidoreductase
   H+ + NADH + Glycerone phosphate → NAD+ + sn-Glycerol 3-phosphate  (mitochondria)

41. sn-Glycerol-3-phosphate:(acceptor) 2-oxidoreductase
   FAD + sn-Glycerol 3-phosphate → FADH2 + Glycerone phosphate  (mitochondria)

Subsystem: Glycerophospholipid metabolism